One subsystem of MGYG000315127.gff (ParkinsonLab/ChickenGIT_modeling), a genome-scale metabolic model of an organism or community that the file does not name: 6 reactions and 3 genes.

1. alpha-D-Glucose 1-phosphate 1,6-phosphomutase, EC 5.4.2.2, 2.7.5.1
   Glucose-1-phosphate <=> D-glucose-6-phosphate  (cytosol)
   Genes: MGYG000315127_3_9971_11347

2. D-Ribose 1,5-phosphomutase, EC 5.4.2.7, 2.7.5.6
   Ribose 1-phosphate <=> ribose-5-phosphate  (cytosol)
   Genes: MGYG000315127_3_36548_37702 or MGYG000315127_3_9971_11347

3. dTTP:alpha-D-glucose-1-phosphate thymidylyltransferase, EC 2.7.7.24
   Glucose-1-phosphate + TTP <=> PPi + dTDPglucose  (cytosol)
   Genes: MGYG000315127_2_15107_14235

4. alpha-D-Hexose 1-phosphate 1,6-phosphomutase, EC 5.4.2.2, 2.7.5.1
   alpha-D-Hexose 1-phosphate <=> alpha-D-Hexose 6-phosphate  (cytosol)
   Genes: MGYG000315127_3_9971_11347

5. alpha-D-glucose 1,6-phosphomutase, EC 5.4.2.2, 2.7.5.1
   Glucose-1-phosphate <=> beta-D-Glucose 6-phosphate  (cytosol)
   Genes: MGYG000315127_3_9971_11347

6. D-Ribose 1,5-phosphomutase, EC 5.4.2.7, 2.7.5.6
   Ribose 1-phosphate <=> alpha-D-Ribose 5-phosphate  (cytosol)
   Genes: MGYG000315127_3_36548_37702 or MGYG000315127_3_9971_11347

Subsystem: dTDP-L-rhamnose biosynthesis